pairedModel_Abiotrophia_defectiva_ATCC_49176_Acidaminococcus_fermentans_DSM_20731 (dwelkie/iJB785-Matlab-2016-PNAS): Glyoxylate and dicarboxylate metabolism
Organism: Abiotrophia defectiva ATCC 49176
18 reactions and 17 genes.

1. L(+)-tartrate dehydratase (Abiotrophia_defectiva_ATCC_49176_TARTD)
   Abiotrophia_defectiva_ATCC_49176_tartr_L → Abiotrophia_defectiva_ATCC_49176_h2o + Abiotrophia_defectiva_ATCC_49176_oaa  (cytosol)
   Genes: 592010.4.peg.2244 or 592010.4.peg.2243

2. glyoxylate oxidase (Abiotrophia_defectiva_ATCC_49176_GLXO1)
   Abiotrophia_defectiva_ATCC_49176_h2o + Abiotrophia_defectiva_ATCC_49176_nad + Abiotrophia_defectiva_ATCC_49176_glx → 2 Abiotrophia_defectiva_ATCC_49176_h + Abiotrophia_defectiva_ATCC_49176_nadh + Abiotrophia_defectiva_ATCC_49176_oxa  (cytosol)
   Genes: 592010.4.peg.2503

3. lacaldehyde reductase (S-propane-1,2-diol forming) (Abiotrophia_defectiva_ATCC_49176_LCARS)
   Abiotrophia_defectiva_ATCC_49176_h + Abiotrophia_defectiva_ATCC_49176_nadh + Abiotrophia_defectiva_ATCC_49176_lald_L ⇌ Abiotrophia_defectiva_ATCC_49176_nad + Abiotrophia_defectiva_ATCC_49176_12ppd_S  (cytosol)
   Genes: 592010.4.peg.2236

4. tartrate dehydrogenase (Abiotrophia_defectiva_ATCC_49176_TARTRDH)
   Abiotrophia_defectiva_ATCC_49176_nad + Abiotrophia_defectiva_ATCC_49176_tartr_L ⇌ Abiotrophia_defectiva_ATCC_49176_h + Abiotrophia_defectiva_ATCC_49176_nadh + Abiotrophia_defectiva_ATCC_49176_oxglyc  (cytosol)
   Genes: 592010.4.peg.941 and 592010.4.peg.941

5. meso-Tartaric acid:NAD+ oxidoreductase (Abiotrophia_defectiva_ATCC_49176_TARTRDH2)
   Abiotrophia_defectiva_ATCC_49176_nad + Abiotrophia_defectiva_ATCC_49176_tartr_M ⇌ Abiotrophia_defectiva_ATCC_49176_h + Abiotrophia_defectiva_ATCC_49176_nadh + Abiotrophia_defectiva_ATCC_49176_oxglyc  (cytosol)
   Genes: 592010.4.peg.941 and 592010.4.peg.941

6. tartronate semialdehyde reductase (Abiotrophia_defectiva_ATCC_49176_TRSARr)
   Abiotrophia_defectiva_ATCC_49176_h + Abiotrophia_defectiva_ATCC_49176_nadh + Abiotrophia_defectiva_ATCC_49176_2h3oppan ⇌ Abiotrophia_defectiva_ATCC_49176_nad + Abiotrophia_defectiva_ATCC_49176_glyc_R  (cytosol)
   Genes: 592010.4.peg.2486

7. tartronate semialdehyde reductase, NADP (Abiotrophia_defectiva_ATCC_49176_TRSARry)
   Abiotrophia_defectiva_ATCC_49176_h + Abiotrophia_defectiva_ATCC_49176_nadph + Abiotrophia_defectiva_ATCC_49176_2h3oppan → Abiotrophia_defectiva_ATCC_49176_nadp + Abiotrophia_defectiva_ATCC_49176_glyc_R  (cytosol)
   Genes: 592010.4.peg.2486

8. Phosphoglycolate phosphatase (Abiotrophia_defectiva_ATCC_49176_PGLYCP)
   Abiotrophia_defectiva_ATCC_49176_h2o + Abiotrophia_defectiva_ATCC_49176_2pglyc → Abiotrophia_defectiva_ATCC_49176_pi + Abiotrophia_defectiva_ATCC_49176_glyclt  (cytosol)
   Genes: 592010.4.peg.710 or 592010.4.peg.314

9. Glycoaldehyde:CO2 ligase (Acidaminococcus_fermentans_DSM_20731_GCALDL)
   Acidaminococcus_fermentans_DSM_20731_co2 + Acidaminococcus_fermentans_DSM_20731_gcald → Acidaminococcus_fermentans_DSM_20731_h + Acidaminococcus_fermentans_DSM_20731_hpyr  (cytosol)
   Genes: g.2555.peg.633 or g.2555.peg.1401 or g.2555.peg.1663

10. tartronate semialdehyde reductase (Acidaminococcus_fermentans_DSM_20731_TRSARr)
   Acidaminococcus_fermentans_DSM_20731_h + Acidaminococcus_fermentans_DSM_20731_nadh + Acidaminococcus_fermentans_DSM_20731_2h3oppan ⇌ Acidaminococcus_fermentans_DSM_20731_nad + Acidaminococcus_fermentans_DSM_20731_glyc_R  (cytosol)
   Genes: g.2555.peg.1505 or g.2555.peg.1505

11. glycerate kinase (Acidaminococcus_fermentans_DSM_20731_GLYCK2)
   Acidaminococcus_fermentans_DSM_20731_atp + Acidaminococcus_fermentans_DSM_20731_glyc_R → Acidaminococcus_fermentans_DSM_20731_h + Acidaminococcus_fermentans_DSM_20731_adp + Acidaminococcus_fermentans_DSM_20731_2pg  (cytosol)
   Genes: g.2555.peg.1394

12. tartronate semialdehyde reductase, NADP (Acidaminococcus_fermentans_DSM_20731_TRSARry)
   Acidaminococcus_fermentans_DSM_20731_h + Acidaminococcus_fermentans_DSM_20731_nadph + Acidaminococcus_fermentans_DSM_20731_2h3oppan → Acidaminococcus_fermentans_DSM_20731_nadp + Acidaminococcus_fermentans_DSM_20731_glyc_R  (cytosol)
   Genes: g.2555.peg.1505 or g.2555.peg.1505

13. L(+)-tartrate dehydratase (Acidaminococcus_fermentans_DSM_20731_TARTD)
   Acidaminococcus_fermentans_DSM_20731_tartr_L → Acidaminococcus_fermentans_DSM_20731_h2o + Acidaminococcus_fermentans_DSM_20731_oaa  (cytosol)
   Genes: g.2555.peg.846 or g.2555.peg.9

14. Phosphoglycolate phosphatase (Acidaminococcus_fermentans_DSM_20731_PGLYCP)
   Acidaminococcus_fermentans_DSM_20731_h2o + Acidaminococcus_fermentans_DSM_20731_2pglyc → Acidaminococcus_fermentans_DSM_20731_pi + Acidaminococcus_fermentans_DSM_20731_glyclt  (cytosol)
   Genes: g.2555.peg.53

15. Glycolate oxidase (Acidaminococcus_fermentans_DSM_20731_GLYCTO1)
   Acidaminococcus_fermentans_DSM_20731_o2 + Acidaminococcus_fermentans_DSM_20731_glyclt → Acidaminococcus_fermentans_DSM_20731_h2o2 + Acidaminococcus_fermentans_DSM_20731_glx  (cytosol)
   Genes: g.2555.peg.936 and unknown gene

16. Glycolate oxidase (Acidaminococcus_fermentans_DSM_20731_GLYCTO2)
   Acidaminococcus_fermentans_DSM_20731_q8 + Acidaminococcus_fermentans_DSM_20731_glyclt → Acidaminococcus_fermentans_DSM_20731_q8h2 + Acidaminococcus_fermentans_DSM_20731_glx  (cytosol)
   Genes: unknown genes and g.2555.peg.936

17. Glycolate oxidase (Acidaminococcus_fermentans_DSM_20731_GLYCTO3)
   Acidaminococcus_fermentans_DSM_20731_mqn8 + Acidaminococcus_fermentans_DSM_20731_glyclt → Acidaminococcus_fermentans_DSM_20731_mql8 + Acidaminococcus_fermentans_DSM_20731_glx  (cytosol)
   Genes: g.2555.peg.936 and unknown genes

18. Glycolate oxidase (Acidaminococcus_fermentans_DSM_20731_GLYCTO4)
   Acidaminococcus_fermentans_DSM_20731_glyclt + Acidaminococcus_fermentans_DSM_20731_2dmmq8 → Acidaminococcus_fermentans_DSM_20731_glx + Acidaminococcus_fermentans_DSM_20731_2dmmql8  (cytosol)
   Genes: g.2555.peg.936 and unknown genes